# alpha-Linolenic acid metabolism - Actinoplanes sp. L3-i22
KEGG pathway actl00592
Organism: Actinoplanes sp. L3-i22 (Prokaryotes > Bacteria > Actinomycetota > Actinoplanes)
Derived from the reference map by orthology, which does not show that the pathway is active here.
Only part of this genome's gene assignments is listed here.
Class: Metabolism > Lipid metabolism

## Reactions
OPC8-CoA => trans-2-Enoyl-OPC8-CoA. OPC8-CoA + FAD <=> trans-2-Enoyl-OPC8-CoA + FADH2 (R07888, EC 1.3.3.6). Catalysed by acyl-CoA oxidase: L3i22_079780.
3-Oxo-OPC8-CoA => OPC6-CoA. OPC6-CoA + Acetyl-CoA <=> CoA + 3-Oxo-OPC8-CoA (R07891, EC 2.3.1.16). Catalysed by acetyl-CoA acyltransferase: fadA (L3i22_054300), atoB (L3i22_084130), atoB (L3i22_084220), fadA (L3i22_094090).
OPC6-CoA => trans-2-Enoyl-OPC6-CoA. OPC6-CoA + FAD <=> trans-2-Enoyl-OPC6-CoA + FADH2 (R07892, EC 1.3.3.6). Catalysed by acyl-CoA oxidase: L3i22_079780.
3-Oxo-OPC6-CoA => OPC4-CoA. OPC4-CoA + Acetyl-CoA <=> CoA + 3-Oxo-OPC6-CoA (R07895, EC 2.3.1.16). Catalysed by acetyl-CoA acyltransferase: fadA, atoB.
OPC4-CoA => trans-2-Enoyl-OPC4-CoA. OPC4-CoA + FAD <=> trans-2-Enoyl-OPC4-CoA + FADH2 (R07896, EC 1.3.3.6). Catalysed by acyl-CoA oxidase: L3i22_079780.
3-Oxo-OPC4-CoA => (+)-7-Isojasmonic acid CoA. (+)-7-Isojasmonic acid CoA + Acetyl-CoA <=> CoA + 3-Oxo-OPC4-CoA (R07899, EC 2.3.1.16). Catalysed by acetyl-CoA acyltransferase: fadA, atoB.
